Metabolic pathways - Thalassospira indica (part 2 of 8)
KEGG pathway tii01100
Organism: Thalassospira indica (Prokaryotes > Bacteria > Alphaproteobacteria > Thalassospira)
Genes are placed on KEGG's reference pathway by orthology. The organism may not use every step.
Only part of this genome's gene assignments is listed here.

## Lysine biosynthesis, succinyl-DAP pathway, aspartate => lysine (module M00016, complete in this genome)
(2) 4-Phospho-L-aspartate <=> L-Aspartate 4-semialdehyde. L-Aspartate 4-semialdehyde + Orthophosphate + NADP+ <=> 4-Phospho-L-aspartate + NADPH + H+ (R02291, EC 1.2.1.11). Catalysed by aspartate-semialdehyde dehydrogenase: DY252_20010, DY252_21565.
(3) L-Aspartate 4-semialdehyde <=> (2S,4S)-4-Hydroxy-2,3,4,5-tetrahydrodipicolinate. L-Aspartate 4-semialdehyde + Pyruvate <=> (2S,4S)-4-Hydroxy-2,3,4,5-tetrahydrodipicolinate + H2O (R10147, EC 4.3.3.7). Catalysed by 4-hydroxy-tetrahydrodipicolinate synthase: DY252_07970, DY252_13135.
(4) (2S,4S)-4-Hydroxy-2,3,4,5-tetrahydrodipicolinate <=> 2,3,4,5-Tetrahydrodipicolinate. 2,3,4,5-Tetrahydrodipicolinate + NAD+ + H2O <=> (2S,4S)-4-Hydroxy-2,3,4,5-tetrahydrodipicolinate + NADH + H+ (R04198, EC 1.17.1.8). Catalysed by 4-hydroxy-tetrahydrodipicolinate reductase: DY252_01990. Alternatively: 2,3,4,5-Tetrahydrodipicolinate + NADP+ + H2O <=> (2S,4S)-4-Hydroxy-2,3,4,5-tetrahydrodipicolinate + NADPH + H+ (R04199, EC 1.17.1.8). Catalysed by 4-hydroxy-tetrahydrodipicolinate reductase: DY252_01990.
(5) 2,3,4,5-Tetrahydrodipicolinate <=> N-Succinyl-2-L-amino-6-oxoheptanedioate. Succinyl-CoA + 2,3,4,5-Tetrahydrodipicolinate + H2O <=> CoA + N-Succinyl-2-L-amino-6-oxoheptanedioate (R04365, EC 2.3.1.117). Catalysed by 2,3,4,5-tetrahydropyridine-2,6-dicarboxylate N-succinyltransferase: dapD (DY252_21690).
(6) N-Succinyl-2-L-amino-6-oxoheptanedioate <=> N-Succinyl-LL-2,6-diaminoheptanedioate. N-Succinyl-LL-2,6-diaminoheptanedioate + 2-Oxoglutarate <=> N-Succinyl-2-L-amino-6-oxoheptanedioate + L-Glutamate (R04475, EC 2.6.1.17). Catalysed by acetylornithine/N-succinyldiaminopimelate aminotransferase: DY252_22055; N-succinyldiaminopimelate aminotransferase: DY252_14520.
(7) N-Succinyl-LL-2,6-diaminoheptanedioate <=> LL-2,6-Diaminoheptanedioate. N-Succinyl-LL-2,6-diaminoheptanedioate + H2O <=> Succinate + LL-2,6-Diaminoheptanedioate (R02734, EC 3.5.1.18). Catalysed by succinyl-diaminopimelate desuccinylase: DY252_21695.
(8) LL-2,6-Diaminoheptanedioate <=> meso-2,6-Diaminoheptanedioate (R02735, EC 5.1.1.7). Catalysed by diaminopimelate epimerase: DY252_19865.
(9) meso-2,6-Diaminoheptanedioate <=> L-Lysine. meso-2,6-Diaminoheptanedioate <=> L-Lysine + CO2 (R00451, EC 4.1.1.20). Catalysed by diaminopimelate decarboxylase: lysA (DY252_04110).

## Cobalamin biosynthesis, cobyrinate a,c-diamide => cobalamin (module M00122, complete in this genome)
(1) Cob(II)yrinate a,c diamide <=> Adenosyl cobyrinate a,c diamide. 2 ATP + 2 Cob(II)yrinate a,c diamide + [Reduced NADPH---hemoprotein reductase] <=> 2 Triphosphate + 2 Adenosyl cobyrinate a,c diamide + [Oxidized NADPH---hemoprotein reductase] (R12184, EC 2.5.1.17). Catalysed by cob(I)alamin adenosyltransferase: DY252_04150; cob(I)alamin adenosyltransferase: cobO (DY252_00830).
(2) Adenosyl cobyrinate a,c diamide <=> Adenosyl cobyrinate hexaamide. Adenosyl cobyrinate a,c diamide + 4 L-Glutamine + 4 ATP + 4 H2O <=> Adenosyl cobyrinate hexaamide + 4 L-Glutamate + 4 Orthophosphate + 4 ADP (R05225, EC 6.3.5.10). Catalysed by adenosylcobyric acid synthase: DY252_00825.
(3) Adenosyl cobyrinate hexaamide <=> Adenosyl cobinamide. ATP + Adenosyl cobyrinate hexaamide + (R)-1-Aminopropan-2-ol <=> ADP + Orthophosphate + Adenosyl cobinamide (R07302, EC 6.3.1.10). Catalysed by adenosylcobinamide-phosphate synthase: DY252_00905.
(4) Adenosyl cobinamide <=> Adenosyl cobinamide phosphate. Adenosyl cobinamide + ATP <=> Adenosyl cobinamide phosphate + ADP (R05221, EC 2.7.1.156). Catalysed by adenosylcobinamide kinase / adenosylcobinamide-phosphate guanylyltransferase: DY252_00855. Alternatively: Adenosyl cobinamide + GTP <=> Adenosyl cobinamide phosphate + GDP (R06558, EC 2.7.1.156). Catalysed by adenosylcobinamide kinase / adenosylcobinamide-phosphate guanylyltransferase: DY252_00855.
- Alternative to steps 3-4: Adenosyl cobyrinate hexaamide <=> Adenosyl cobinamide phosphate. Adenosyl cobyrinate hexaamide + D-1-Aminopropan-2-ol O-phosphate + ATP <=> Adenosyl cobinamide phosphate + ADP + Orthophosphate (R06529, EC 6.3.1.10). Catalysed by adenosylcobinamide-phosphate synthase: DY252_00905.
(5) Adenosyl cobinamide phosphate <=> Adenosine-GDP-cobinamide. Adenosyl cobinamide phosphate + GTP <=> Adenosine-GDP-cobinamide + Diphosphate (R05222, EC 2.7.7.62). Catalysed by adenosylcobinamide kinase / adenosylcobinamide-phosphate guanylyltransferase: DY252_00855.
(6) New starting compound: Dimethylbenzimidazole <=> N1-(5-Phospho-alpha-D-ribosyl)-5,6-dimethylbenzimidazole. Nicotinate D-ribonucleotide + Dimethylbenzimidazole <=> Nicotinate + N1-(5-Phospho-alpha-D-ribosyl)-5,6-dimethylbenzimidazole + H+ (R04148, EC 2.4.2.21). Catalysed by nicotinate-nucleotide--dimethylbenzimidazole phosphoribosyltransferase: cobT (DY252_00875).
(7) N1-(5-Phospho-alpha-D-ribosyl)-5,6-dimethylbenzimidazole <=> alpha-Ribazole. N1-(5-Phospho-alpha-D-ribosyl)-5,6-dimethylbenzimidazole + H2O <=> alpha-Ribazole + Orthophosphate (R04594, EC 3.1.3.73). Catalysed by alpha-ribazole phosphatase: DY252_00865.
(8) Adenosine-GDP-cobinamide + alpha-Ribazole <=> Cobamide coenzyme. Cobamide coenzyme + GMP <=> Adenosine-GDP-cobinamide + alpha-Ribazole (R05223, EC 2.7.8.26). Catalysed by adenosylcobinamide-GDP ribazoletransferase: cobS (DY252_00870).

## Methionine biosynthesis, aspartate => homoserine => methionine (module M00017, complete in this genome)
(1) L-Aspartate <=> 4-Phospho-L-aspartate. Reaction R00480 (DY252_07245, DY252_12725), as in step 1 of module M00016.
(2) 4-Phospho-L-aspartate <=> L-Aspartate 4-semialdehyde. Reaction R02291 (DY252_20010, DY252_21565), as in step 2 of module M00016.
(3) L-Aspartate 4-semialdehyde <=> L-Homoserine. L-Homoserine + NAD+ <=> L-Aspartate 4-semialdehyde + NADH + H+ (R01773, EC 1.1.1.3). Catalysed by homoserine dehydrogenase: DY252_10905. Alternatively: L-Homoserine + NADP+ <=> L-Aspartate 4-semialdehyde + NADPH + H+ (R01775, EC 1.1.1.3). Catalysed by homoserine dehydrogenase: DY252_10905.
(4) L-Homoserine <=> O-Succinyl-L-homoserine. Succinyl-CoA + L-Homoserine <=> CoA + O-Succinyl-L-homoserine (R01777, EC 2.3.1.46). Catalysed by homoserine O-acetyltransferase/O-succinyltransferase: DY252_04025.
(5) O-Succinyl-L-homoserine <=> L-Cystathionine. O-Succinyl-L-homoserine + L-Cysteine <=> L-Cystathionine + Succinate (R03260, EC 2.5.1.48). Catalysed by cystathionine gamma-synthase: DY252_11035.
(6) From the product of step 3: L-Homoserine <=> O-Phospho-L-homoserine. ATP + L-Homoserine <=> ADP + O-Phospho-L-homoserine (R01771, EC 2.7.1.39). Catalysed by homoserine kinase type II: DY252_04240.
(7) O-Phospho-L-homoserine <=> L-Cystathionine. Reaction R13363.
(8) L-Cystathionine <=> L-Homocysteine. L-Cystathionine + H2O <=> L-Homocysteine + Ammonia + Pyruvate (R01286, EC 4.4.1.13). Catalysed by cysteine-S-conjugate beta-lyase: metC (DY252_11155).
(9) L-Homocysteine <=> L-Methionine. 5-Methyltetrahydrofolate + L-Homocysteine <=> Tetrahydrofolate + L-Methionine (R00946, EC 2.1.1.13). Catalysed by 5-methyltetrahydrofolate--homocysteine methyltransferase: DY252_06320, DY252_06325.

## Gluconeogenesis, oxaloacetate => fructose-6P (module M00003, complete in this genome)
(1) Oxaloacetate <=> Phosphoenolpyruvate. ATP + Oxaloacetate <=> ADP + Phosphoenolpyruvate + CO2 (R00341, EC 4.1.1.49). Catalysed by phosphoenolpyruvate carboxykinase (ATP): DY252_21670.
(2) Phosphoenolpyruvate <=> 2-Phospho-D-glycerate. Reaction R00658 (DY252_13205), as in step 9 of module M00001.
(3) 2-Phospho-D-glycerate <=> 3-Phospho-D-glycerate. Reaction R01518 (DY252_19810), as in step 8 of module M00001.
(4) 3-Phospho-D-glycerate <=> 3-Phospho-D-glyceroyl phosphate. Reaction R01512 (pgk), as in step 7 of module M00001.
(5) 3-Phospho-D-glyceroyl phosphate <=> D-Glyceraldehyde 3-phosphate. Reaction R01061 (gap), as in step 6 of module M00001.
(6) D-Glyceraldehyde 3-phosphate <=> Glycerone phosphate. Reaction R01015 (DY252_13225), as in step 5 of module M00001.
(7) Glycerone phosphate + D-Glyceraldehyde 3-phosphate <=> D-Fructose 1,6-bisphosphate. Reaction R01068 (DY252_12250), as in step 4 of module M00001.
(8) D-Fructose 1,6-bisphosphate <=> D-Fructose 6-phosphate. D-Fructose 1,6-bisphosphate + H2O <=> D-Fructose 6-phosphate + Orthophosphate (R00762, EC 3.1.3.11). Catalysed by fructose-1,6-bisphosphatase II / sedoheptulose-1,7-bisphosphatase: glpX (DY252_10910).

## Siroheme biosynthesis, glutamyl-tRNA => siroheme (module M00846, complete in this genome)
(1) L-Glutamyl-tRNA(Glu) <=> (S)-4-Amino-5-oxopentanoate. Reaction R04109 (DY252_07275), as in step 2 of module M00121.
(2) (S)-4-Amino-5-oxopentanoate <=> 5-Aminolevulinate. Reaction R02272 (DY252_04995), as in step 3 of module M00121.
(3) 5-Aminolevulinate <=> Porphobilinogen. Reaction R00036 (DY252_12970), as in step 4 of module M00121.
(4) Porphobilinogen <=> Hydroxymethylbilane. Reaction R00084 (DY252_02440), as in step 5 of module M00121.
(5) Hydroxymethylbilane <=> Uroporphyrinogen III. Reaction R03165 (DY252_02435), as in step 6 of module M00121.
(6) Uroporphyrinogen III <=> Precorrin 2. 2 S-Adenosyl-L-methionine + Uroporphyrinogen III <=> 2 S-Adenosyl-L-homocysteine + Precorrin 2 (R03194, EC 2.1.1.107). Catalysed by uroporphyrin-III C-methyltransferase / precorrin-2 dehydrogenase / sirohydrochlorin ferrochelatase: DY252_06150; uroporphyrin-III C-methyltransferase: cobA (DY252_00780).
(7) Precorrin 2 <=> Sirohydrochlorin. Precorrin 2 + NAD+ <=> Sirohydrochlorin + NADH + H+ (R03947, EC 1.3.1.76). Catalysed by uroporphyrin-III C-methyltransferase / precorrin-2 dehydrogenase / sirohydrochlorin ferrochelatase: DY252_06150; precorrin-2 dehydrogenase: DY252_18020.
(8) Sirohydrochlorin <=> Siroheme. Siroheme + 2 H+ <=> Fe2+ + Sirohydrochlorin (R02864, EC 4.99.1.4). Catalysed by uroporphyrin-III C-methyltransferase / precorrin-2 dehydrogenase / sirohydrochlorin ferrochelatase: DY252_06150.

## UDP-MurNAc biosynthesis, Fru-6P => UDP-MurNAc (module M00995, complete in this genome)
(1) D-Fructose 6-phosphate <=> D-Glucosamine 6-phosphate. L-Glutamine + D-Fructose 6-phosphate <=> L-Glutamate + D-Glucosamine 6-phosphate (R00768, EC 2.6.1.16). Catalysed by glutamine---fructose-6-phosphate transaminase (isomerizing): glmS (DY252_15555).
(2) D-Glucosamine 6-phosphate <=> alpha-D-Glucosamine 1-phosphate. alpha-D-Glucosamine 1-phosphate <=> D-Glucosamine 6-phosphate (R02060, EC 5.4.2.10). Catalysed by phosphoglucosamine mutase: DY252_10145.
(3) alpha-D-Glucosamine 1-phosphate <=> N-Acetyl-alpha-D-glucosamine 1-phosphate. Acetyl-CoA + alpha-D-Glucosamine 1-phosphate <=> CoA + N-Acetyl-alpha-D-glucosamine 1-phosphate (R05332, EC 2.3.1.157). Catalysed by bifunctional UDP-N-acetylglucosamine pyrophosphorylase / glucosamine-1-phosphate N-acetyltransferase: glmU (DY252_15560).
(4) N-Acetyl-alpha-D-glucosamine 1-phosphate <=> UDP-N-acetyl-alpha-D-glucosamine. UTP + N-Acetyl-alpha-D-glucosamine 1-phosphate <=> Diphosphate + UDP-N-acetyl-alpha-D-glucosamine (R00416, EC 2.7.7.23). Catalysed by bifunctional UDP-N-acetylglucosamine pyrophosphorylase / glucosamine-1-phosphate N-acetyltransferase: glmU.
(5) UDP-N-acetyl-alpha-D-glucosamine <=> UDP-N-acetyl-3-(1-carboxyvinyl)-D-glucosamine. Phosphoenolpyruvate + UDP-N-acetyl-alpha-D-glucosamine <=> UDP-N-acetyl-3-(1-carboxyvinyl)-D-glucosamine + Orthophosphate (R00660, EC 2.5.1.7). Catalysed by UDP-N-acetylglucosamine 1-carboxyvinyltransferase: murA (DY252_06895).
(6) UDP-N-acetyl-3-(1-carboxyvinyl)-D-glucosamine <=> UDP-N-acetylmuramate. UDP-N-acetylmuramate + NAD+ <=> UDP-N-acetyl-3-(1-carboxyvinyl)-D-glucosamine + NADH + H+ (R03191, EC 1.3.1.98). Catalysed by UDP-N-acetylmuramate dehydrogenase: DY252_06455. Alternatively: UDP-N-acetylmuramate + NADP+ <=> UDP-N-acetyl-3-(1-carboxyvinyl)-D-glucosamine + NADPH + H+ (R03192, EC 1.3.1.98). Catalysed by UDP-N-acetylmuramate dehydrogenase: DY252_06455.

## Tryptophan biosynthesis, chorismate => tryptophan (module M00023, complete in this genome)
(1) Chorismate <=> Anthranilate. Chorismate + Ammonia <=> Anthranilate + Pyruvate + H2O (R00985, EC 4.1.3.27). Catalysed by anthranilate synthase component I: DY252_13235; anthranilate synthase component II: DY252_13245; anthranilate synthase: DY252_21645. Alternatively: Chorismate + L-Glutamine <=> Anthranilate + Pyruvate + L-Glutamate (R00986, EC 4.1.3.27). Catalysed by anthranilate synthase component I: DY252_13235; anthranilate synthase component II: DY252_13245; anthranilate synthase: DY252_21645.
(2) Anthranilate <=> N-(5-Phospho-D-ribosyl)anthranilate. N-(5-Phospho-D-ribosyl)anthranilate + Diphosphate <=> Anthranilate + 5-Phospho-alpha-D-ribose 1-diphosphate (R01073, EC 2.4.2.18). Catalysed by anthranilate phosphoribosyltransferase: trpD (DY252_13250).
(3) N-(5-Phospho-D-ribosyl)anthranilate <=> 1-(2-Carboxyphenylamino)-1-deoxy-D-ribulose 5-phosphate (R03509, EC 5.3.1.24). Catalysed by phosphoribosylanthranilate isomerase: DY252_21635.
(4) 1-(2-Carboxyphenylamino)-1-deoxy-D-ribulose 5-phosphate <=> Indoleglycerol phosphate. 1-(2-Carboxyphenylamino)-1-deoxy-D-ribulose 5-phosphate <=> Indoleglycerol phosphate + CO2 + H2O (R03508, EC 4.1.1.48). Catalysed by indole-3-glycerol phosphate synthase: trpC (DY252_13255).
(5) Indoleglycerol phosphate <=> L-Tryptophan. L-Serine + Indoleglycerol phosphate <=> L-Tryptophan + D-Glyceraldehyde 3-phosphate + H2O (R02722, EC 4.2.1.20). Catalysed by tryptophan synthase alpha chain: DY252_02025; tryptophan synthase beta chain: trpB (DY252_02030).

## Ornithine biosynthesis, glutamate => ornithine (module M00028, complete in this genome)
(1) L-Glutamate <=> N-Acetyl-L-glutamate. Acetyl-CoA + L-Glutamate <=> CoA + N-Acetyl-L-glutamate (R00259, EC 2.3.1.1). Catalysed by glutamate N-acetyltransferase / amino-acid N-acetyltransferase: argJ (DY252_03740).
(2) N-Acetyl-L-glutamate <=> N-Acetyl-L-glutamate 5-phosphate. ATP + N-Acetyl-L-glutamate <=> ADP + N-Acetyl-L-glutamate 5-phosphate (R02649, EC 2.7.2.8). Catalysed by acetylglutamate kinase: argB (DY252_18405).
(3) N-Acetyl-L-glutamate 5-phosphate <=> N-Acetyl-L-glutamate 5-semialdehyde. N-Acetyl-L-glutamate 5-semialdehyde + Orthophosphate + NADP+ <=> N-Acetyl-L-glutamate 5-phosphate + NADPH + H+ (R03443, EC 1.2.1.38). Catalysed by N-acetyl-gamma-glutamyl-phosphate reductase: DY252_10870.
(4) N-Acetyl-L-glutamate 5-semialdehyde <=> N-Acetylornithine. N-Acetylornithine + 2-Oxoglutarate <=> N-Acetyl-L-glutamate 5-semialdehyde + L-Glutamate (R02283, EC 2.6.1.11). Catalysed by acetylornithine/N-succinyldiaminopimelate aminotransferase: DY252_22055.
(5) N-Acetylornithine <=> L-Ornithine. N-Acetylornithine + H2O <=> Acetate + L-Ornithine (R00669, EC 3.5.1.16). Catalysed by acetylornithine deacetylase: argE (DY252_08125), DY252_13825, argE (DY252_22145). Alternatively: N-Acetylornithine + L-Glutamate <=> L-Ornithine + N-Acetyl-L-glutamate (R02282, EC 2.3.1.35). Catalysed by glutamate N-acetyltransferase / amino-acid N-acetyltransferase: argJ.

## Pyrimidine degradation, uracil => beta-alanine, thymine => 3-aminoisobutanoate (module M00046, complete in this genome)
(1) Uracil <=> 5,6-Dihydrouracil. 5,6-Dihydrouracil + NAD+ <=> Uracil + NADH + H+ (R00977, EC 1.3.1.1). Catalysed by dihydropyrimidine dehydrogenase (NAD+) subunit PreT: DY252_16150; dihydropyrimidine dehydrogenase (NAD+) subunit PreA: preA (DY252_16145).
(2) 5,6-Dihydrouracil <=> 3-Ureidopropionate. 5,6-Dihydrouracil + H2O <=> 3-Ureidopropionate (R02269, EC 3.5.2.2). Catalysed by dihydropyrimidinase: hydA (DY252_16095).
(3) 3-Ureidopropionate <=> beta-Alanine. 3-Ureidopropionate + H2O <=> beta-Alanine + CO2 + Ammonia (R00905, EC 3.5.1.6). Catalysed by beta-ureidopropionase: DY252_16120; beta-ureidopropionase / N-carbamoyl-L-amino-acid hydrolase: DY252_16140.
(4) New starting compound: Thymine <=> (R)-5,6-Dihydrothymine. (R)-5,6-Dihydrothymine + NAD+ <=> Thymine + NADH + H+ (R11026, EC 1.3.1.1). Catalysed by dihydropyrimidine dehydrogenase (NAD+) subunit PreT: DY252_16150; dihydropyrimidine dehydrogenase (NAD+) subunit PreA: preA.
(5) (R)-5,6-Dihydrothymine <=> (R)-3-Ureidoisobutyrate. (R)-5,6-Dihydrothymine + H2O <=> (R)-3-Ureidoisobutyrate (R03055, EC 3.5.2.2). Catalysed by dihydropyrimidinase: hydA.
(6) (R)-3-Ureidoisobutyrate <=> (R)-3-Amino-2-methylpropanoate. (R)-3-Ureidoisobutyrate + H2O <=> (R)-3-Amino-2-methylpropanoate + CO2 + Ammonia (R04666, EC 3.5.1.6). Catalysed by beta-ureidopropionase: DY252_16120; beta-ureidopropionase / N-carbamoyl-L-amino-acid hydrolase: DY252_16140.

## Adenine ribonucleotide degradation, AMP => Urate (module M00958, complete in this genome)
(1) AMP <=> IMP. Reaction R00181.
(2) IMP <=> Inosine. IMP + H2O <=> Inosine + Orthophosphate (R01126, EC 3.1.3.5). Catalysed by 5'/3'-nucleotidase: surE (DY252_12175); 5'-nucleotidase / UDP-sugar diphosphatase: DY252_11805.
(3) From the substrate of step 1: AMP <=> Adenosine. AMP + H2O <=> Adenosine + Orthophosphate (R00183, EC 3.1.3.5). Catalysed by 5'/3'-nucleotidase: surE; 5'-nucleotidase / UDP-sugar diphosphatase: DY252_11805.
(4) Adenosine <=> Inosine. Adenosine + H2O <=> Inosine + Ammonia (R01560, EC 3.5.4.4). Catalysed by adenosine deaminase: DY252_14570; purine-nucleoside/S-methyl-5'-thioadenosine phosphorylase / adenosine deaminase: pgeF (DY252_05320).
(5) Inosine <=> Hypoxanthine. Inosine + Orthophosphate <=> Hypoxanthine + alpha-D-Ribose 1-phosphate (R01863, EC 2.4.2.1). Catalysed by purine-nucleoside phosphorylase: DY252_11835; purine-nucleoside/S-methyl-5'-thioadenosine phosphorylase / adenosine deaminase: pgeF.
(6) Hypoxanthine <=> Xanthine. Hypoxanthine + NAD+ + H2O <=> Xanthine + NADH + H+ (R01768, EC 1.17.1.4). Catalysed by xanthine dehydrogenase small subunit: xdhA (DY252_03150); xanthine dehydrogenase large subunit: xdhB (DY252_03155).
(7) Xanthine <=> Urate. Xanthine + NAD+ + H2O <=> Urate + NADH + H+ (R02103, EC 1.17.1.4). Catalysed by xanthine dehydrogenase small subunit: xdhA; xanthine dehydrogenase large subunit: xdhB.

## Guanine ribonucleotide biosynthesis, IMP => GDP,GTP (module M00050, complete in this genome)
(1) IMP <=> Xanthosine 5'-phosphate. IMP + NAD+ + H2O <=> Xanthosine 5'-phosphate + NADH + H+ (R01130, EC 1.1.1.205). Catalysed by IMP dehydrogenase: DY252_08530.
(2) Xanthosine 5'-phosphate <=> GMP. ATP + Xanthosine 5'-phosphate + Ammonia <=> AMP + Diphosphate + GMP (R01230, EC 6.3.5.2). Catalysed by GMP synthase (glutamine-hydrolysing): DY252_05350, DY252_08545. Alternatively: ATP + Xanthosine 5'-phosphate + L-Glutamine + H2O <=> AMP + Diphosphate + GMP + L-Glutamate (R01231, EC 6.3.5.2). Catalysed by GMP synthase (glutamine-hydrolysing): DY252_05350, DY252_08545.
(3) GMP <=> GDP. ATP + GMP <=> ADP + GDP (R00332, EC 2.7.4.8). Catalysed by guanylate kinase: DY252_15210.
(4) GDP <=> GTP. ATP + GDP <=> ADP + GTP (R00330, EC 2.7.4.6). Catalysed by nucleoside-diphosphate kinase: DY252_09395.

## Pyrimidine ribonucleotide biosynthesis, UMP => UDP/UTP,CDP/CTP (module M00052, complete in this genome)
(1) UMP <=> UDP. ATP + UMP <=> ADP + UDP (R00158, EC 2.7.4.22). Catalysed by uridylate kinase: DY252_13365.
(2) UDP <=> UTP. ATP + UDP <=> ADP + UTP (R00156, EC 2.7.4.6). Catalysed by nucleoside-diphosphate kinase: DY252_09395.
(3) UTP <=> CTP. ATP + UTP + Ammonia <=> ADP + Orthophosphate + CTP (R00571, EC 6.3.4.2). Catalysed by CTP synthase: DY252_13215. Alternatively: ATP + UTP + L-Glutamine + H2O <=> ADP + Orthophosphate + CTP + L-Glutamate (R00573, EC 6.3.4.2). Catalysed by CTP synthase: DY252_13215.
(4) CTP <=> CDP. ATP + CDP <=> ADP + CTP (R00570, EC 2.7.4.6). Catalysed by nucleoside-diphosphate kinase: DY252_09395.

## Ectoine biosynthesis, aspartate => ectoine (module M00033, complete in this genome)
(1) L-Aspartate <=> 4-Phospho-L-aspartate. Reaction R00480 (DY252_07245, DY252_12725), as in step 1 of module M00016.
(2) 4-Phospho-L-aspartate <=> L-Aspartate 4-semialdehyde. Reaction R02291 (DY252_20010, DY252_21565), as in step 2 of module M00016.
(3) L-Aspartate 4-semialdehyde <=> L-2,4-Diaminobutanoate. L-Glutamate + L-Aspartate 4-semialdehyde <=> 2-Oxoglutarate + L-2,4-Diaminobutanoate (R06977, EC 2.6.1.76). Catalysed by diaminobutyrate-2-oxoglutarate transaminase: ectB (DY252_12715); L-2,4-diaminobutyrate transaminase: DY252_18685.
(4) L-2,4-Diaminobutanoate <=> N(gamma)-Acetyldiaminobutyrate. L-2,4-Diaminobutanoate + Acetyl-CoA <=> N(gamma)-Acetyldiaminobutyrate + CoA (R06978, EC 2.3.1.178). Catalysed by L-2,4-diaminobutyric acid acetyltransferase: ectA (DY252_12710).
(5) N(gamma)-Acetyldiaminobutyrate <=> Ectoine. N(gamma)-Acetyldiaminobutyrate <=> H2O + Ectoine (R06979, EC 4.2.1.108). Catalysed by L-ectoine synthase: DY252_12720.

## ADP-LDmanHep biosynthesis, sedoheptulose-7P => ADP-LDmanHep (module M00064, complete in this genome)
(1) Sedoheptulose 7-phosphate <=> D-glycero-beta-D-manno-Heptose 7-phosphate (R05645, EC 5.3.1.28). Catalysed by D-sedoheptulose 7-phosphate isomerase: DY252_00890.
(2) D-glycero-beta-D-manno-Heptose 7-phosphate <=> D-glycero-beta-D-manno-Heptose 1,7-bisphosphate. ATP + D-glycero-beta-D-manno-Heptose 7-phosphate <=> ADP + D-glycero-beta-D-manno-Heptose 1,7-bisphosphate (R05646, EC 2.7.1.167). Catalysed by D-beta-D-heptose 7-phosphate kinase / D-beta-D-heptose 1-phosphate adenosyltransferase: rfaE1 (DY252_00895).
(3) D-glycero-beta-D-manno-Heptose 1,7-bisphosphate <=> D-glycero-beta-D-manno-Heptose 1-phosphate. D-glycero-beta-D-manno-Heptose 1,7-bisphosphate + H2O <=> D-glycero-beta-D-manno-Heptose 1-phosphate + Orthophosphate (R05647, EC 3.1.3.82). Catalysed by D-glycero-D-manno-heptose 1,7-bisphosphate phosphatase: DY252_10170.
(4) D-glycero-beta-D-manno-Heptose 1-phosphate <=> ADP-D-glycero-beta-D-manno-heptose. ATP + D-glycero-beta-D-manno-Heptose 1-phosphate <=> Diphosphate + ADP-D-glycero-beta-D-manno-heptose (R05644, EC 2.7.7.70). Catalysed by D-beta-D-heptose 7-phosphate kinase / D-beta-D-heptose 1-phosphate adenosyltransferase: rfaE1.
(5) ADP-D-glycero-beta-D-manno-heptose <=> ADP-L-glycero-beta-D-manno-heptose (R05176, EC 5.1.3.20). Catalysed by ADP-L-glycero-D-manno-heptose 6-epimerase: rfaD (DY252_05305).

## Histidine degradation, histidine => N-formiminoglutamate => glutamate (module M00045, complete in this genome)
(1) L-Histidine <=> Urocanate. L-Histidine <=> Urocanate + Ammonia (R01168, EC 4.3.1.3). Catalysed by histidine ammonia-lyase: hutH (DY252_19105).
(2) Urocanate <=> 4-Imidazolone-5-propanoate. 4-Imidazolone-5-propanoate <=> Urocanate + H2O (R02914, EC 4.2.1.49). Catalysed by urocanate hydratase: DY252_19115.
(3) 4-Imidazolone-5-propanoate <=> N-Formimino-L-glutamate. 4-Imidazolone-5-propanoate + H2O <=> N-Formimino-L-glutamate (R02288, EC 3.5.2.7). Catalysed by imidazolonepropionase: DY252_19100.
(4) N-Formimino-L-glutamate <=> N-Formyl-L-glutamate. N-Formimino-L-glutamate + H2O <=> N-Formyl-L-glutamate + Ammonia (R02286, EC 3.5.3.13). Catalysed by formimidoylglutamate deiminase: DY252_19095.
(5) N-Formyl-L-glutamate <=> L-Glutamate. N-Formyl-L-glutamate + H2O <=> Formate + L-Glutamate (R00525, EC 3.5.1.68). Catalysed by N-formylglutamate deformylase: hutG (DY252_19110).

## NAD biosynthesis, aspartate => quinolinate => NAD (module M00115, complete in this genome)
(1) L-Aspartate <=> Iminoaspartate. L-Aspartate + Oxygen <=> Iminoaspartate + Hydrogen peroxide (R00481, EC 1.4.3.16). Catalysed by L-aspartate oxidase: DY252_19725.
(2) Iminoaspartate <=> Quinolinate. Quinolinate + 2 H2O + Orthophosphate <=> Iminoaspartate + Glycerone phosphate (R04292, EC 2.5.1.72). Catalysed by quinolinate synthase: nadA (DY252_20295).
(3) Quinolinate <=> Nicotinate D-ribonucleotide. Nicotinate D-ribonucleotide + Diphosphate + CO2 <=> Quinolinate + 5-Phospho-alpha-D-ribose 1-diphosphate (R03348, EC 2.4.2.19). Catalysed by nicotinate-nucleotide pyrophosphorylase (carboxylating): nadC (DY252_20300).
(4) Nicotinate D-ribonucleotide <=> Deamino-NAD+. ATP + Nicotinate D-ribonucleotide <=> Diphosphate + Deamino-NAD+ (R03005, EC 2.7.7.18). Catalysed by nicotinate-nucleotide adenylyltransferase: DY252_19755.
(5) Deamino-NAD+ <=> NAD+. ATP + Deamino-NAD+ + Ammonia <=> AMP + Diphosphate + NAD+ (R00189, EC 6.3.1.5). Catalysed by NAD+ synthase: DY252_17925.

## Pentose phosphate pathway, non-oxidative phase, fructose-6P => ribose-5P (module M00007, complete in this genome)
(1) D-Fructose 6-phosphate + D-Glyceraldehyde 3-phosphate <=> D-Erythrose 4-phosphate + D-Xylulose 5-phosphate (R01067, EC 2.2.1.1). Catalysed by transketolase: tkt (DY252_10020).
(2) D-Erythrose 4-phosphate + D-Fructose 6-phosphate <=> Sedoheptulose 7-phosphate + D-Glyceraldehyde 3-phosphate. Sedoheptulose 7-phosphate + D-Glyceraldehyde 3-phosphate <=> D-Erythrose 4-phosphate + D-Fructose 6-phosphate (R08575, EC 2.2.1.2). Catalysed by transaldolase: fsa (DY252_20250).
(3) Sedoheptulose 7-phosphate + D-Glyceraldehyde 3-phosphate <=> D-Ribose 5-phosphate + D-Xylulose 5-phosphate (R01641, EC 2.2.1.1). Catalysed by transketolase: tkt.
(4) D-Xylulose 5-phosphate <=> D-Ribulose 5-phosphate. D-Ribulose 5-phosphate <=> D-Xylulose 5-phosphate (R01529, EC 5.1.3.1). Catalysed by ribulose-phosphate 3-epimerase: DY252_02395.
(5) D-Ribulose 5-phosphate <=> D-Ribose 5-phosphate. D-Ribose 5-phosphate <=> D-Ribulose 5-phosphate (R01056, EC 5.3.1.6). Catalysed by ribose 5-phosphate isomerase B: rpiB (DY252_12895).

## Coenzyme A biosynthesis, pantothenate => CoA (module M00120, complete in this genome)
(1) Pantothenate <=> D-4'-Phosphopantothenate. ATP + Pantothenate <=> ADP + D-4'-Phosphopantothenate (R03018, EC 2.7.1.33). Catalysed by type III pantothenate kinase: DY252_13420.
(2) D-4'-Phosphopantothenate <=> (R)-4'-Phosphopantothenoyl-L-cysteine. CTP + D-4'-Phosphopantothenate + L-Cysteine <=> CMP + Diphosphate + (R)-4'-Phosphopantothenoyl-L-cysteine (R04231, EC 6.3.2.5). Catalysed by phosphopantothenoylcysteine decarboxylase / phosphopantothenate---cysteine ligase: coaBC (DY252_01235).
(3) (R)-4'-Phosphopantothenoyl-L-cysteine <=> Pantetheine 4'-phosphate. (R)-4'-Phosphopantothenoyl-L-cysteine <=> Pantetheine 4'-phosphate + CO2 (R03269, EC 4.1.1.36). Catalysed by phosphopantothenoylcysteine decarboxylase / phosphopantothenate---cysteine ligase: coaBC.
(4) Pantetheine 4'-phosphate <=> Dephospho-CoA. ATP + Pantetheine 4'-phosphate <=> Diphosphate + Dephospho-CoA (R03035, EC 2.7.7.3). Catalysed by pantetheine-phosphate adenylyltransferase: DY252_14440.
(5) Dephospho-CoA <=> CoA. ATP + Dephospho-CoA <=> ADP + CoA (R00130, EC 2.7.1.24). Catalysed by dephospho-CoA kinase: DY252_01535.

## Adenine ribonucleotide biosynthesis, IMP => ADP,ATP (module M00049, complete in this genome)
(1) IMP <=> N6-(1,2-Dicarboxyethyl)-AMP. GTP + IMP + L-Aspartate <=> GDP + Orthophosphate + N6-(1,2-Dicarboxyethyl)-AMP (R01135, EC 6.3.4.4). Catalysed by adenylosuccinate synthase: DY252_11400.
(2) N6-(1,2-Dicarboxyethyl)-AMP <=> AMP. N6-(1,2-Dicarboxyethyl)-AMP <=> Fumarate + AMP (R01083, EC 4.3.2.2). Catalysed by adenylosuccinate lyase: DY252_07100.
(3) AMP <=> ADP. ATP + AMP <=> 2 ADP (R00127, EC 2.7.4.3). Catalysed by adenylate kinase: DY252_09075, DY252_16995.
(4) ADP <=> ATP. ATP + NDP <=> ADP + Nucleoside triphosphate (R00331, EC 2.7.4.6). Catalysed by nucleoside-diphosphate kinase: DY252_09395.

## Entner-Doudoroff pathway, glucose-6P => glyceraldehyde-3P + pyruvate (module M00008, complete in this genome)
(1) beta-D-Glucose 6-phosphate <=> D-Glucono-1,5-lactone 6-phosphate. beta-D-Glucose 6-phosphate + NADP+ <=> D-Glucono-1,5-lactone 6-phosphate + NADPH + H+ (R02736, EC 1.1.1.363, 1.1.1.49). Catalysed by glucose-6-phosphate 1-dehydrogenase: zwf (DY252_08720).
(2) D-Glucono-1,5-lactone 6-phosphate <=> 6-Phospho-D-gluconate. D-Glucono-1,5-lactone 6-phosphate + H2O <=> 6-Phospho-D-gluconate (R02035, EC 3.1.1.31). Catalysed by 6-phosphogluconolactonase: pgl (DY252_08725).
(3) 6-Phospho-D-gluconate <=> 2-Dehydro-3-deoxy-6-phospho-D-gluconate. 6-Phospho-D-gluconate <=> 2-Dehydro-3-deoxy-6-phospho-D-gluconate + H2O (R02036, EC 4.2.1.12). Catalysed by phosphogluconate dehydratase: DY252_08730.
(4) 2-Dehydro-3-deoxy-6-phospho-D-gluconate <=> D-Glyceraldehyde 3-phosphate + Pyruvate (R05605, EC 4.1.2.14). Catalysed by 2-dehydro-3-deoxyphosphogluconate aldolase / (4S)-4-hydroxy-2-oxoglutarate aldolase: DY252_08740.

## Glycine cleavage system (module M00621, complete in this genome)
(1) Glycine + Lipoylprotein <=> [Protein]-S8-aminomethyldihydrolipoyllysine + CO2 (R03425, EC 1.4.4.2). Catalysed by glycine cleavage system P protein (glycine dehydrogenase) subunit 1: DY252_04265; glycine cleavage system P protein (glycine dehydrogenase) subunit 2: DY252_04270.
(2) [Protein]-S8-aminomethyldihydrolipoyllysine + Tetrahydrofolate <=> Dihydrolipoylprotein + 5,10-Methylenetetrahydrofolate + Ammonia (R04125, EC 2.1.2.10). Catalysed by glycine cleavage system T protein (aminomethyltransferase): gcvT (DY252_04255).
(3) Dihydrolipoylprotein <=> Lipoylprotein. Dihydrolipoylprotein + NAD+ <=> Lipoylprotein + NADH + H+ (R03815, EC 1.8.1.4). Catalysed by dihydrolipoyl dehydrogenase: lpdA, DY252_20355.
(4) From the substrate of step 2: Glycine + Tetrahydrofolate <=> Ammonia + 5,10-Methylenetetrahydrofolate. Glycine + Tetrahydrofolate + NAD+ <=> 5,10-Methylenetetrahydrofolate + Ammonia + CO2 + NADH + H+ (R01221, EC 1.4.1.27). Catalysed by glycine cleavage system P protein (glycine dehydrogenase) subunit 1: DY252_04265; glycine cleavage system P protein (glycine dehydrogenase) subunit 2: DY252_04270; dihydrolipoyl dehydrogenase: lpdA, DY252_20355; glycine cleavage system T protein (aminomethyltransferase): gcvT; glycine cleavage system H protein: gcvH (DY252_04260).

## Leucine biosynthesis, 2-oxoisovalerate => 2-oxoisocaproate (module M00432, complete in this genome)
(1) 3-Methyl-2-oxobutanoic acid + Acetyl-CoA <=> alpha-Isopropylmalate. alpha-Isopropylmalate + CoA <=> Acetyl-CoA + 3-Methyl-2-oxobutanoic acid + H2O (R01213, EC 2.3.3.13). Catalysed by 2-isopropylmalate synthase: DY252_08455, DY252_17870.
(2) alpha-Isopropylmalate => (2R,3S)-3-Isopropylmalate. alpha-Isopropylmalate <=> 2-Isopropylmaleate + H2O (R03968, EC 4.2.1.33). Catalysed by 3-isopropylmalate/(R)-2-methylmalate dehydratase large subunit: leuC (DY252_19970); 3-isopropylmalate/(R)-2-methylmalate dehydratase small subunit: leuD (DY252_19980). Then: (2R,3S)-3-Isopropylmalate <=> 2-Isopropylmaleate + H2O (R04001, EC 4.2.1.33). Catalysed by 3-isopropylmalate/(R)-2-methylmalate dehydratase large subunit: leuC; 3-isopropylmalate/(R)-2-methylmalate dehydratase small subunit: leuD.
(3) (2R,3S)-3-Isopropylmalate <=> 4-Methyl-2-oxopentanoate. (2R,3S)-3-Isopropylmalate + NAD+ <=> (2S)-2-Isopropyl-3-oxosuccinate + NADH + H+ (R04426, EC 1.1.1.85). Catalysed by 3-isopropylmalate dehydrogenase: leuB (DY252_19985). Then: 4-Methyl-2-oxopentanoate + CO2 <=> (2S)-2-Isopropyl-3-oxosuccinate (R01652). Non-enzymatic.

## dTDP-L-Rha biosynthesis, Glc-1P => dTDP-L-Rha (module M00793, complete in this genome)
(1) D-Glucose 1-phosphate <=> dTDP-glucose. dTTP + D-Glucose 1-phosphate <=> Diphosphate + dTDP-glucose (R02328, EC 2.7.7.24). Catalysed by glucose-1-phosphate thymidylyltransferase: rfbA (DY252_15535).
(2) dTDP-glucose <=> dTDP-4-oxo-6-deoxy-D-glucose. dTDP-glucose <=> dTDP-4-oxo-6-deoxy-D-glucose + H2O (R06513, EC 4.2.1.46). Catalysed by dTDP-glucose 4,6-dehydratase: rfbB (DY252_15545).
(3) dTDP-4-oxo-6-deoxy-D-glucose <=> dTDP-4-dehydro-beta-L-rhamnose (R06514, EC 5.1.3.13). Catalysed by dTDP-4-dehydrorhamnose 3,5-epimerase: rfbC (DY252_00080), DY252_10835, rfbC (DY252_15530).
(4) dTDP-4-dehydro-beta-L-rhamnose <=> dTDP-L-rhamnose. dTDP-L-rhamnose + NADP+ <=> dTDP-4-dehydro-beta-L-rhamnose + NADPH + H+ (R02777, EC 1.1.1.133). Catalysed by dTDP-4-dehydrorhamnose reductase: DY252_04935, rfbD (DY252_15540).
